Transport reactions in Homo sapiens (part 6 of 20)
Subsystem of blankName (saracardoso/Metabolic_Models), a genome-scale metabolic model of Homo sapiens. It holds 4034 reactions and 586 genes.

- citrulline [cytosol] + histidine [mitochondria] + H+ [inner mitochondria] -> citrulline [mitochondria] + H+ [mitochondria] + histidine [cytosol]. MAR06315, encoded by SLC25A2. PMID 14598172. Closed in the default model.
- citrulline [mitochondria] + ornithine [cytosol] + H+ [inner mitochondria] -> citrulline [cytosol] + H+ [mitochondria] + ornithine [mitochondria]. MAR06317, encoded by SLC25A15 or SLC25A2. PMID 14598172. Closed in the default model.
- citrulline [cytosol] + H+ [cytosol] + ornithine [mitochondria] -> citrulline [mitochondria] + H+ [mitochondria] + ornithine [cytosol]. MAR06318, encoded by SLC25A15 or SLC25A2. PMID 14598172. Closed in the default model.
- citrulline [mitochondria] + H+ [inner mitochondria] -> citrulline [cytosol] + H+ [mitochondria]. MAR06327, encoded by SLC25A15 or SLC25A2. PMID 14598172, 8132483. Closed in the default model.
- citrulline [cytosol] + ornithine [extracellular] -> citrulline [extracellular] + ornithine [cytosol]. Amino Acid-Polyamine-Organocation (Apc) Tcdb:2.A.3.8.15, encoded by SLC7A9. PMID 14770309, 14770310. Closed in the default model.
- lysine [cytosol] + ornithine [extracellular] <-> lysine [extracellular] + ornithine [cytosol]. MAR05579, encoded by SLC7A6 or SLC7A5. PMID 14770309, 14770310.
- lysine [extracellular] -> lysine [cytosol]. MAR05071, encoded by SLC7A2 or SLC38A4 or SLC7A1 or SLC7A3. PMID 17466261, 7718542, 10049700, 10072483, 10391915, 10574970, 11004451, 11311135, 11389679, 11557028, 11564694, 11742812, 11827462, 12117417, 12824232, 14574404, 14770310, 7690540, 9751058, 9759917, 12883891, 16288981, 1904693, 4424190, 6432599, 9868191, 15465786, 16082501. Closed in the default model.
- lysine [cytosol] + Na+ [extracellular] + serine [extracellular] -> lysine [extracellular] + Na+ [cytosol] + serine [cytosol]. MAR05842, encoded by SLC7A6 or SLC3A1 or SLC7A7. PMID 14770309, 14770310. Closed in the default model.
- lysine [extracellular] + serine [cytosol] -> lysine [cytosol] + serine [extracellular]. MAR05910, encoded by SLC7A9 and SLC7A6 and SLC3A1. PMID 14770309, 14770310.
- lysine [cytosol] + methionine [extracellular] + Na+ [extracellular] -> lysine [extracellular] + methionine [cytosol] + Na+ [cytosol]. MAR05847, encoded by SLC7A6. PMID 14770309, 14770310.
- lysine [extracellular] + methionine [cytosol] -> lysine [cytosol] + methionine [extracellular]. MAR05911, encoded by SLC7A9 and SLC7A6 and SLC3A1. PMID 14770309, 14770310.
- lysine [cytosol] + Na+ [extracellular] + tryptophan [extracellular] -> lysine [extracellular] + Na+ [cytosol] + tryptophan [cytosol]. MAR05852, encoded by SLC7A6. PMID 14770309, 14770310.
- lysine [extracellular] + tryptophan [cytosol] -> lysine [cytosol] + tryptophan [extracellular]. MAR05912, encoded by SLC7A9 and SLC7A6 and SLC3A1. PMID 14770309, 14770310.
- lysine [cytosol] + Na+ [extracellular] + phenylalanine [extracellular] -> lysine [extracellular] + Na+ [cytosol] + phenylalanine [cytosol]. MAR05857, encoded by SLC7A6. PMID 14770309, 14770310.
- lysine [extracellular] + phenylalanine [cytosol] -> lysine [cytosol] + phenylalanine [extracellular]. MAR05913, encoded by SLC7A9 and SLC7A6 and SLC3A1. PMID 14770309, 14770310.
- lysine [cytosol] + Na+ [extracellular] + tyrosine [extracellular] -> lysine [extracellular] + Na+ [cytosol] + tyrosine [cytosol]. MAR05862, encoded by SLC7A6. PMID 14770309, 14770310.
- lysine [extracellular] + tyrosine [cytosol] -> lysine [cytosol] + tyrosine [extracellular]. MAR05914, encoded by SLC7A9 and SLC7A6 and SLC3A1. PMID 14770309, 14770310.
- leucine [extracellular] + lysine [cytosol] + Na+ [extracellular] -> leucine [cytosol] + lysine [extracellular] + Na+ [cytosol]. MAR05872, encoded by SLC7A6. PMID 14770309, 14770310.
- leucine [cytosol] -> leucine [extracellular]. MAR05085, encoded by (SLC7A8 and SLC3A2) or SLC7A2 or SLC7A5 or SLC36A1 or SLC7A1 or SLC43A1 or SLC7A7 or SLC7A3 or SLC43A2. PMID 12930836, 16288981, 911815, 10049700, 10574970, 11389679, 11557028, 11564694, 12824232, 14574404. Closed in the default model.
- leucine [extracellular] + Na+ [extracellular] -> leucine [cytosol] + Na+ [cytosol]. MAR05315, encoded by SLC7A2 or SLC6A15 or SLC38A1 or SLC38A2 or SLC38A4 or SLC7A1 or SLC7A3 or SLC3A2 or SLC6A19 or SLC6A14. PMID 12930836, 17322374. Closed in the default model.
- leucine [cytosol] + serine [extracellular] <-> leucine [extracellular] + serine [cytosol]. MAR05505, encoded by SLC7A5. PMID 14770309, 14770310.
- leucine [cytosol] + methionine [extracellular] <-> leucine [extracellular] + methionine [cytosol]. MAR05516, encoded by SLC7A5 and SLC3A2. PMID 14770309, 14770310.
- leucine [cytosol] + tryptophan [extracellular] <-> leucine [extracellular] + tryptophan [cytosol]. MAR05526, encoded by SLC7A5. PMID 14770309, 14770310.
- leucine [cytosol] + phenylalanine [extracellular] <-> leucine [extracellular] + phenylalanine [cytosol]. MAR05535, encoded by SLC7A5 or ABCA1. PMID 14770309, 14770310.
- leucine [cytosol] + tyrosine [extracellular] <-> leucine [extracellular] + tyrosine [cytosol]. MAR05543, encoded by SLC7A5. PMID 14770309, 14770310.
- leucine [cytosol] + proline [extracellular] <-> leucine [extracellular] + proline [cytosol]. MAR05557, encoded by SLC7A5. PMID 14770309, 14770310.
- leucine [cytosol] + valine [extracellular] <-> leucine [extracellular] + valine [cytosol]. MAR05559, encoded by SLC7A5. PMID 14770309, 14770310.
- leucine [cytosol] + threonine [extracellular] <-> leucine [extracellular] + threonine [cytosol]. MAR05560, encoded by SLC7A5. PMID 14770309, 14770310.
- homoserine [cytosol] + leucine [extracellular] <-> homoserine [extracellular] + leucine [cytosol]. MAR05561, encoded by SLC7A5. PMID 14770309, 14770310.
- homoserine [cytosol] <-> homoserine [extracellular]. MAR05441, encoded by SLC43A1. PMID 12930836, 16288981, 911815, 10049700, 10574970, 11389679, 11557028, 11564694, 12824232, 14574404.
- homoserine [cytosol] + serine [extracellular] <-> homoserine [extracellular] + serine [cytosol]. MAR05510, encoded by SLC7A5. PMID 14770309, 14770310.
- homoserine [cytosol] + methionine [extracellular] <-> homoserine [extracellular] + methionine [cytosol]. MAR05521, encoded by SLC7A5. PMID 14770309, 14770310.
- homoserine [cytosol] + tryptophan [extracellular] <-> homoserine [extracellular] + tryptophan [cytosol]. MAR05531, encoded by SLC7A5 or ABCA1. PMID 14770309, 14770310.
- homoserine [cytosol] + phenylalanine [extracellular] <-> homoserine [extracellular] + phenylalanine [cytosol]. MAR05540, encoded by SLC7A5 or ABCA1. PMID 14770309, 14770310.
- homoserine [cytosol] + tyrosine [extracellular] <-> homoserine [extracellular] + tyrosine [cytosol]. MAR05548, encoded by SLC7A5. PMID 14770309, 14770310.
- homoserine [cytosol] + proline [extracellular] <-> homoserine [extracellular] + proline [cytosol]. MAR05566, encoded by SLC7A5. PMID 14770309, 14770310.
- homoserine [cytosol] + valine [extracellular] <-> homoserine [extracellular] + valine [cytosol]. MAR05573, encoded by SLC7A5. PMID 14770309, 14770310.
- homoserine [cytosol] + threonine [extracellular] <-> homoserine [extracellular] + threonine [cytosol]. MAR05575, encoded by SLC7A5. PMID 14770309, 14770310.
- homoserine [cytosol] + isoleucine [extracellular] <-> homoserine [extracellular] + isoleucine [cytosol]. MAR05577, encoded by SLC7A5. PMID 14770309, 14770310.
- homoserine [extracellular] + Na+ [extracellular] + serine [cytosol] -> homoserine [cytosol] + Na+ [cytosol] + serine [extracellular]. MAR05800, encoded by SLC7A6. PMID 14770309, 14770310.
- homoserine [cytosol] + Na+ [extracellular] + serine [extracellular] -> homoserine [extracellular] + Na+ [cytosol] + serine [cytosol]. MAR05645, encoded by SLC7A6 or SLC7A5. PMID 14770309, 14770310.
- homoserine [extracellular] + methionine [cytosol] + Na+ [extracellular] -> homoserine [cytosol] + methionine [extracellular] + Na+ [cytosol]. MAR05801, encoded by SLC7A6. PMID 14770309, 14770310.
- homoserine [cytosol] + methionine [extracellular] + Na+ [extracellular] -> homoserine [extracellular] + methionine [cytosol] + Na+ [cytosol]. MAR05660, encoded by SLC7A6 or SLC7A5. PMID 14770309, 14770310.
- homoserine [extracellular] + Na+ [extracellular] + tryptophan [cytosol] -> homoserine [cytosol] + Na+ [cytosol] + tryptophan [extracellular]. MAR05802, encoded by SLC7A6. PMID 14770309, 14770310.
- homoserine [cytosol] + Na+ [extracellular] + tryptophan [extracellular] -> homoserine [extracellular] + Na+ [cytosol] + tryptophan [cytosol]. MAR05675, encoded by SLC7A6 or SLC7A5. PMID 14770309, 14770310.
- homoserine [extracellular] + Na+ [extracellular] + phenylalanine [cytosol] -> homoserine [cytosol] + Na+ [cytosol] + phenylalanine [extracellular]. MAR05803, encoded by SLC7A6. PMID 14770309, 14770310.
- homoserine [cytosol] + Na+ [extracellular] + phenylalanine [extracellular] -> homoserine [extracellular] + Na+ [cytosol] + phenylalanine [cytosol]. MAR05690, encoded by SLC7A6. PMID 14770309, 14770310.
- homoserine [extracellular] + Na+ [extracellular] + tyrosine [cytosol] -> homoserine [cytosol] + Na+ [cytosol] + tyrosine [extracellular]. MAR05804, encoded by SLC7A6. PMID 14770309, 14770310.
- homoserine [cytosol] + Na+ [extracellular] + tyrosine [extracellular] -> homoserine [extracellular] + Na+ [cytosol] + tyrosine [cytosol]. MAR05705, encoded by SLC7A6. PMID 14770309, 14770310.
- homoserine [extracellular] + leucine [cytosol] + Na+ [extracellular] -> homoserine [cytosol] + leucine [extracellular] + Na+ [cytosol]. MAR05806, encoded by SLC7A6. PMID 14770309, 14770310.
- homoserine [cytosol] + leucine [extracellular] + Na+ [extracellular] -> homoserine [extracellular] + leucine [cytosol] + Na+ [cytosol]. MAR05735, encoded by SLC7A6. PMID 14770309, 14770310.
- homoserine [extracellular] + Na+ [extracellular] + proline [cytosol] -> homoserine [cytosol] + Na+ [cytosol] + proline [extracellular]. MAR05807, encoded by SLC7A6. PMID 14770309, 14770310.
- homoserine [cytosol] + Na+ [extracellular] + proline [extracellular] -> homoserine [extracellular] + Na+ [cytosol] + proline [cytosol]. MAR05750, encoded by SLC7A6. PMID 14770309, 14770310.
- homoserine [extracellular] + Na+ [extracellular] + valine [cytosol] -> homoserine [cytosol] + Na+ [cytosol] + valine [extracellular]. MAR05809, encoded by SLC7A6. PMID 14770309, 14770310.
- homoserine [cytosol] + Na+ [extracellular] + valine [extracellular] -> homoserine [extracellular] + Na+ [cytosol] + valine [cytosol]. MAR05780, encoded by SLC7A6. PMID 14770309, 14770310.
- homoserine [extracellular] + Na+ [extracellular] + threonine [cytosol] -> homoserine [cytosol] + Na+ [cytosol] + threonine [extracellular]. MAR05810, encoded by SLC7A6. PMID 14770309, 14770310.
- homoserine [cytosol] + Na+ [extracellular] + threonine [extracellular] -> homoserine [extracellular] + Na+ [cytosol] + threonine [cytosol]. MAR05795, encoded by SLC7A6. PMID 14770309, 14770310.
- homoserine [extracellular] + isoleucine [cytosol] + Na+ [extracellular] -> homoserine [cytosol] + isoleucine [extracellular] + Na+ [cytosol]. MAR05811, encoded by SLC7A6. PMID 14770309, 14770310.
- homoserine [cytosol] + isoleucine [extracellular] + Na+ [extracellular] -> homoserine [extracellular] + isoleucine [cytosol] + Na+ [cytosol]. MAR05826, encoded by SLC7A6. PMID 14770309, 14770310.
- homoserine [extracellular] + lysine [cytosol] + Na+ [extracellular] -> homoserine [cytosol] + lysine [extracellular] + Na+ [cytosol]. MAR05897, encoded by SLC7A6. PMID 14770309, 14770310.
- homoserine [cytosol] + lysine [extracellular] -> homoserine [extracellular] + lysine [cytosol]. MAR05921, encoded by SLC7A9 and SLC7A6 and SLC3A1. PMID 14770309, 14770310.
- homoserine [extracellular] + Na+ [extracellular] + ornithine [cytosol] -> homoserine [cytosol] + Na+ [cytosol] + ornithine [extracellular]. MAR05899, encoded by SLC7A6. PMID 14770309, 14770310.
- homoserine [cytosol] + ornithine [extracellular] -> homoserine [extracellular] + ornithine [cytosol]. MAR05953, encoded by SLC7A9 and SLC7A6 and SLC3A1. PMID 14770309, 14770310.
- homoserine [extracellular] + Na+ [extracellular] -> homoserine [cytosol] + Na+ [cytosol]. MAR06379, encoded by SLC7A2 or SLC7A1 or SLC7A3. PMID 12845534, 10823827, 11452978, 15632147. Closed in the default model.
- H+ [cytosol] + homoserine [extracellular] + Na+ [extracellular] -> H+ [extracellular] + homoserine [cytosol] + Na+ [cytosol]. MAR06383, encoded by SLC7A2 or SLC7A1 or SLC7A3. PMID 12845534. Closed in the default model.
- Na+ [extracellular] + ornithine [cytosol] + serine [extracellular] -> Na+ [cytosol] + ornithine [extracellular] + serine [cytosol]. MAR05844, encoded by SLC7A6. PMID 14770309, 14770310.
- ornithine [extracellular] -> ornithine [cytosol]. MAR05094, encoded by SLC7A2 or SLC38A4 or SLC7A1 or SLC7A3. PMID 14770310, 11004451, 15465786, 16082501, 17466261, 7718542, 10049700, 10072483, 10391915, 10574970, 11311135, 11389679, 11557028, 11564694, 11742812, 11827462, 12117417, 12824232, 14574404, 7690540, 9751058, 9759917, 12883891, 16288981, 1904693, 4424190, 6432599, 9868191. Closed in the default model.
- methionine [extracellular] + Na+ [extracellular] + ornithine [cytosol] -> methionine [cytosol] + Na+ [cytosol] + ornithine [extracellular]. MAR05849, encoded by SLC7A6. PMID 14770309, 14770310.
- methionine [cytosol] + serine [extracellular] <-> methionine [extracellular] + serine [cytosol]. MAR05500, encoded by SLC7A5. PMID 14770309, 14770310.
- methionine [cytosol] + tryptophan [extracellular] <-> methionine [extracellular] + tryptophan [cytosol]. MAR05512, encoded by SLC7A5. PMID 14770309, 14770310.
- methionine [cytosol] + phenylalanine [extracellular] <-> methionine [extracellular] + phenylalanine [cytosol]. MAR05513, encoded by SLC7A5. PMID 14770309, 14770310.
- methionine [cytosol] + tyrosine [extracellular] <-> methionine [extracellular] + tyrosine [cytosol]. MAR05514, encoded by SLC7A5. PMID 14770309, 14770310.
- methionine [cytosol] + proline [extracellular] <-> methionine [extracellular] + proline [cytosol]. MAR05517, encoded by SLC7A5. PMID 14770309, 14770310.
- methionine [cytosol] + valine [extracellular] <-> methionine [extracellular] + valine [cytosol]. MAR05519, encoded by SLC7A5. PMID 14770309, 14770310.
- methionine [cytosol] + threonine [extracellular] <-> methionine [extracellular] + threonine [cytosol]. MAR05520, encoded by SLC7A5. PMID 14770309, 14770310.
- isoleucine [cytosol] + methionine [extracellular] <-> isoleucine [extracellular] + methionine [cytosol]. MAR05522, encoded by SLC7A5. PMID 14770309, 14770310.
- isoleucine [cytosol] + serine [extracellular] <-> isoleucine [extracellular] + serine [cytosol]. MAR05511, encoded by SLC7A5. PMID 14770309, 14770310.
- isoleucine [cytosol] + tryptophan [extracellular] <-> isoleucine [extracellular] + tryptophan [cytosol]. MAR05532, encoded by SLC7A5 or ABCA1. PMID 14770309, 14770310.
- isoleucine [cytosol] + phenylalanine [extracellular] <-> isoleucine [extracellular] + phenylalanine [cytosol]. MAR05541, encoded by SLC7A5 or ABCA1. PMID 14770309, 14770310.
- isoleucine [cytosol] + tyrosine [extracellular] <-> isoleucine [extracellular] + tyrosine [cytosol]. MAR05549, encoded by SLC7A5. PMID 14770309, 14770310.
- isoleucine [cytosol] + leucine [extracellular] <-> isoleucine [extracellular] + leucine [cytosol]. MAR05562, encoded by SLC7A5. PMID 14770309, 14770310.
- isoleucine [cytosol] + proline [extracellular] <-> isoleucine [extracellular] + proline [cytosol]. MAR05567, encoded by SLC7A5. PMID 14770309, 14770310.
- isoleucine [cytosol] + valine [extracellular] <-> isoleucine [extracellular] + valine [cytosol]. MAR05574, encoded by SLC7A5. PMID 14770309, 14770310.
- isoleucine [cytosol] + threonine [extracellular] <-> isoleucine [extracellular] + threonine [cytosol]. MAR05576, encoded by SLC7A5. PMID 14770309, 14770310.
- isoleucine [extracellular] + Na+ [extracellular] + serine [cytosol] -> isoleucine [cytosol] + Na+ [cytosol] + serine [extracellular]. MAR05815, encoded by SLC7A6. PMID 14770309, 14770310.
- isoleucine [cytosol] + Na+ [extracellular] + serine [extracellular] -> isoleucine [extracellular] + Na+ [cytosol] + serine [cytosol]. MAR05646, encoded by SLC7A6 or SLC7A5. PMID 14770309, 14770310.
- isoleucine [extracellular] + methionine [cytosol] + Na+ [extracellular] -> isoleucine [cytosol] + methionine [extracellular] + Na+ [cytosol]. MAR05816, encoded by SLC7A6. PMID 14770309, 14770310.
- isoleucine [cytosol] + methionine [extracellular] + Na+ [extracellular] -> isoleucine [extracellular] + methionine [cytosol] + Na+ [cytosol]. MAR05661, encoded by SLC7A6 or SLC7A5. PMID 14770309, 14770310.
- isoleucine [extracellular] + Na+ [extracellular] + tryptophan [cytosol] -> isoleucine [cytosol] + Na+ [cytosol] + tryptophan [extracellular]. MAR05817, encoded by SLC7A6. PMID 14770309, 14770310.
- isoleucine [cytosol] + Na+ [extracellular] + tryptophan [extracellular] -> isoleucine [extracellular] + Na+ [cytosol] + tryptophan [cytosol]. MAR05676, encoded by SLC7A6 or SLC7A5. PMID 14770309, 14770310.
- isoleucine [extracellular] + Na+ [extracellular] + phenylalanine [cytosol] -> isoleucine [cytosol] + Na+ [cytosol] + phenylalanine [extracellular]. MAR05818, encoded by SLC7A6. PMID 14770309, 14770310.
- isoleucine [cytosol] + Na+ [extracellular] + phenylalanine [extracellular] -> isoleucine [extracellular] + Na+ [cytosol] + phenylalanine [cytosol]. MAR05691, encoded by SLC7A6. PMID 14770309, 14770310.
- isoleucine [extracellular] + Na+ [extracellular] + tyrosine [cytosol] -> isoleucine [cytosol] + Na+ [cytosol] + tyrosine [extracellular]. MAR05819, encoded by SLC7A6. PMID 14770309, 14770310.
- isoleucine [cytosol] + Na+ [extracellular] + tyrosine [extracellular] -> isoleucine [extracellular] + Na+ [cytosol] + tyrosine [cytosol]. MAR05706, encoded by SLC7A6. PMID 14770309, 14770310.
- isoleucine [extracellular] + leucine [cytosol] + Na+ [extracellular] -> isoleucine [cytosol] + leucine [extracellular] + Na+ [cytosol]. MAR05821, encoded by SLC7A6. PMID 14770309, 14770310.
- isoleucine [cytosol] + leucine [extracellular] + Na+ [extracellular] -> isoleucine [extracellular] + leucine [cytosol] + Na+ [cytosol]. MAR05736, encoded by SLC7A6. PMID 14770309, 14770310.
- isoleucine [extracellular] + Na+ [extracellular] + proline [cytosol] -> isoleucine [cytosol] + Na+ [cytosol] + proline [extracellular]. MAR05822, encoded by SLC7A6. PMID 14770309, 14770310.
- isoleucine [cytosol] + Na+ [extracellular] + proline [extracellular] -> isoleucine [extracellular] + Na+ [cytosol] + proline [cytosol]. MAR05751, encoded by SLC7A6. PMID 14770309, 14770310.
- isoleucine [extracellular] + Na+ [extracellular] + valine [cytosol] -> isoleucine [cytosol] + Na+ [cytosol] + valine [extracellular]. MAR05824, encoded by SLC7A6. PMID 14770309, 14770310.
- isoleucine [cytosol] + Na+ [extracellular] + valine [extracellular] -> isoleucine [extracellular] + Na+ [cytosol] + valine [cytosol]. MAR05781, encoded by SLC7A6. PMID 14770309, 14770310.
- isoleucine [extracellular] + Na+ [extracellular] + threonine [cytosol] -> isoleucine [cytosol] + Na+ [cytosol] + threonine [extracellular]. MAR05825, encoded by SLC7A6. PMID 14770309, 14770310.
- isoleucine [cytosol] + Na+ [extracellular] + threonine [extracellular] -> isoleucine [extracellular] + Na+ [cytosol] + threonine [cytosol]. MAR05796, encoded by SLC7A6. PMID 14770309, 14770310.
- isoleucine [extracellular] + lysine [cytosol] + Na+ [extracellular] -> isoleucine [cytosol] + lysine [extracellular] + Na+ [cytosol]. MAR05902, encoded by SLC7A6. PMID 14770309, 14770310.
- isoleucine [cytosol] + lysine [extracellular] -> isoleucine [extracellular] + lysine [cytosol]. MAR05922, encoded by SLC7A9 and SLC7A6 and SLC3A1. PMID 14770309, 14770310.
- isoleucine [extracellular] + Na+ [extracellular] + ornithine [cytosol] -> isoleucine [cytosol] + Na+ [cytosol] + ornithine [extracellular]. MAR05904, encoded by SLC7A6. PMID 14770309, 14770310.
- isoleucine [cytosol] + ornithine [extracellular] -> isoleucine [extracellular] + ornithine [cytosol]. MAR05954, encoded by SLC7A9 and SLC7A6 and SLC3A1. PMID 14770309, 14770310.
- chloride [extracellular] + isoleucine [extracellular] + 2 Na+ [extracellular] -> chloride [cytosol] + isoleucine [cytosol] + 2 Na+ [cytosol]. MAR09594, encoded by SLC6A9 or SLC6A14. Closed in the default model.
- isoleucine [cytosol] + H+ [inner mitochondria] -> H+ [mitochondria] + isoleucine [mitochondria]. MAR05107, no gene assigned. Closed in the default model.
- isoleucine [cytosol] <-> isoleucine [mitochondria]. Transport of Isoleucine, Mitochondrial (EC 1.1.1.42), no gene assigned. PMID 11004451.
- chloride [extracellular] + isoleucine [extracellular] + Na+ [extracellular] -> chloride [cytosol] + isoleucine [cytosol] + Na+ [cytosol]. Iso-Leucine Transport by B0At3, encoded by CLTRN and SLC6A18. Closed in the default model.
- Na+ [extracellular] + ornithine [cytosol] + tryptophan [extracellular] -> Na+ [cytosol] + ornithine [extracellular] + tryptophan [cytosol]. MAR05854, encoded by SLC7A6. PMID 14770309, 14770310.
- ornithine [extracellular] + serine [cytosol] -> ornithine [cytosol] + serine [extracellular]. MAR05942, encoded by SLC7A9 and SLC7A6 and SLC3A1. PMID 14770309, 14770310.
- Na+ [extracellular] + ornithine [cytosol] + phenylalanine [extracellular] -> Na+ [cytosol] + ornithine [extracellular] + phenylalanine [cytosol]. MAR05859, encoded by SLC7A6. PMID 14770309, 14770310.
- methionine [cytosol] + ornithine [extracellular] -> methionine [extracellular] + ornithine [cytosol]. MAR05943, encoded by SLC7A9 and SLC7A6 and SLC3A1. PMID 14770309, 14770310.
- methionine [extracellular] + Na+ [extracellular] + serine [cytosol] -> methionine [cytosol] + Na+ [cytosol] + serine [extracellular]. MAR05650, encoded by SLC7A6 or SLC7A5. PMID 14770309, 14770310.
- methionine [cytosol] + Na+ [extracellular] + serine [extracellular] -> methionine [extracellular] + Na+ [cytosol] + serine [cytosol]. MAR05635, encoded by SLC7A6 or SLC7A5. PMID 14770309, 14770310.
- methionine [extracellular] + Na+ [extracellular] + tryptophan [cytosol] -> methionine [cytosol] + Na+ [cytosol] + tryptophan [extracellular]. MAR05651, encoded by SLC7A6 or SLC7A5. PMID 14770309, 14770310.
- methionine [cytosol] + Na+ [extracellular] + tryptophan [extracellular] -> methionine [extracellular] + Na+ [cytosol] + tryptophan [cytosol]. MAR05666, encoded by SLC7A6 or SLC7A5. PMID 14770309, 14770310.
- methionine [extracellular] + Na+ [extracellular] + phenylalanine [cytosol] -> methionine [cytosol] + Na+ [cytosol] + phenylalanine [extracellular]. MAR05652, encoded by SLC7A6 or SLC7A5. PMID 14770309, 14770310.
- methionine [cytosol] + Na+ [extracellular] + phenylalanine [extracellular] -> methionine [extracellular] + Na+ [cytosol] + phenylalanine [cytosol]. MAR05681, encoded by SLC7A6. PMID 14770309, 14770310.
- methionine [extracellular] + Na+ [extracellular] + tyrosine [cytosol] -> methionine [cytosol] + Na+ [cytosol] + tyrosine [extracellular]. MAR05653, encoded by SLC7A6 or SLC7A5. PMID 14770309, 14770310.
- methionine [cytosol] + Na+ [extracellular] + tyrosine [extracellular] -> methionine [extracellular] + Na+ [cytosol] + tyrosine [cytosol]. MAR05696, encoded by SLC7A6. PMID 14770309, 14770310.
- leucine [cytosol] + methionine [extracellular] + Na+ [extracellular] -> leucine [extracellular] + methionine [cytosol] + Na+ [cytosol]. MAR05655, encoded by SLC7A6 or SLC7A5. PMID 14770309, 14770310.
- leucine [extracellular] + Na+ [extracellular] + serine [cytosol] -> leucine [cytosol] + Na+ [cytosol] + serine [extracellular]. MAR05725, encoded by SLC7A6. PMID 14770309, 14770310.
- leucine [cytosol] + Na+ [extracellular] + serine [extracellular] -> leucine [extracellular] + Na+ [cytosol] + serine [cytosol]. MAR05640, encoded by SLC7A6 or SLC7A5. PMID 14770309, 14770310.
- leucine [extracellular] + methionine [cytosol] + Na+ [extracellular] -> leucine [cytosol] + methionine [extracellular] + Na+ [cytosol]. MAR05726, encoded by SLC7A6. PMID 14770309, 14770310.
- leucine [cytosol] + Na+ [extracellular] + tryptophan [extracellular] -> leucine [extracellular] + Na+ [cytosol] + tryptophan [cytosol]. MAR05670, encoded by SLC7A6 or SLC7A5. PMID 14770309, 14770310.
- leucine [extracellular] + Na+ [extracellular] + tryptophan [cytosol] -> leucine [cytosol] + Na+ [cytosol] + tryptophan [extracellular]. MAR05727, encoded by SLC7A6. PMID 14770309, 14770310.
- leucine [cytosol] + Na+ [extracellular] + phenylalanine [extracellular] -> leucine [extracellular] + Na+ [cytosol] + phenylalanine [cytosol]. MAR05685, encoded by SLC7A6. PMID 14770309, 14770310.
- leucine [extracellular] + Na+ [extracellular] + phenylalanine [cytosol] -> leucine [cytosol] + Na+ [cytosol] + phenylalanine [extracellular]. MAR05728, encoded by SLC7A6. PMID 14770309, 14770310.
- leucine [cytosol] + Na+ [extracellular] + tyrosine [extracellular] -> leucine [extracellular] + Na+ [cytosol] + tyrosine [cytosol]. MAR05700, encoded by SLC7A6. PMID 14770309, 14770310.
- leucine [extracellular] + Na+ [extracellular] + tyrosine [cytosol] -> leucine [cytosol] + Na+ [cytosol] + tyrosine [extracellular]. MAR05729, encoded by SLC7A6. PMID 14770309, 14770310.
- leucine [cytosol] + Na+ [extracellular] + proline [extracellular] -> leucine [extracellular] + Na+ [cytosol] + proline [cytosol]. MAR05746, encoded by SLC7A6. PMID 14770309, 14770310.
- leucine [extracellular] + Na+ [extracellular] + proline [cytosol] -> leucine [cytosol] + Na+ [cytosol] + proline [extracellular]. MAR05731, encoded by SLC7A6. PMID 14770309, 14770310.
- leucine [cytosol] + Na+ [extracellular] + valine [extracellular] -> leucine [extracellular] + Na+ [cytosol] + valine [cytosol]. MAR05776, encoded by SLC7A6. PMID 14770309, 14770310.
- leucine [extracellular] + Na+ [extracellular] + valine [cytosol] -> leucine [cytosol] + Na+ [cytosol] + valine [extracellular]. MAR05733, encoded by SLC7A6. PMID 14770309, 14770310.
- leucine [cytosol] + Na+ [extracellular] + threonine [extracellular] -> leucine [extracellular] + Na+ [cytosol] + threonine [cytosol]. MAR05791, encoded by SLC7A6. PMID 14770309, 14770310.
- leucine [extracellular] + Na+ [extracellular] + threonine [cytosol] -> leucine [cytosol] + Na+ [cytosol] + threonine [extracellular]. MAR05734, encoded by SLC7A6. PMID 14770309, 14770310.
- leucine [cytosol] + lysine [extracellular] -> leucine [extracellular] + lysine [cytosol]. MAR05916, encoded by SLC7A9 and SLC7A6 and SLC3A1. PMID 14770309, 14770310.
- leucine [extracellular] + Na+ [extracellular] + ornithine [cytosol] -> leucine [cytosol] + Na+ [cytosol] + ornithine [extracellular]. MAR05874, encoded by SLC7A6. PMID 14770309, 14770310.
- leucine [cytosol] + ornithine [extracellular] -> leucine [extracellular] + ornithine [cytosol]. MAR05948, encoded by SLC7A9 and SLC7A6 and SLC3A1. PMID 14770309, 14770310.
- chloride [extracellular] + leucine [extracellular] + 2 Na+ [extracellular] -> chloride [cytosol] + leucine [cytosol] + 2 Na+ [cytosol]. MAR09595, encoded by SLC6A9 or SLC6A14. Closed in the default model.
- leucine [cytosol] + H+ [inner mitochondria] -> H+ [mitochondria] + leucine [mitochondria]. MAR05109, no gene assigned. Closed in the default model.
- leucine [cytosol] <-> leucine [mitochondria]. Transport of L-Leucine, Mitochondrial (EC 1.1.1.28), no gene assigned. PMID 11004451.
- L-dopa [extracellular] + leucine [cytosol] -> L-dopa [cytosol] + leucine [extracellular]. Transport of 3, 4-Dihydroxy-L-Phenylalanine by Lat1 in Association with 4F2Hc, Across the Apical Surface of the Membranes, encoded by SLC7A5 and SLC3A2. PMID 19035290, 12634921, 11901210.
- L-dopa [cytosol] -> L-dopa [extracellular]. MAR08081, encoded by SLC16A10. Closed in the default model.
- leucine [cytosol] + kynurenine [extracellular] <-> kynurenine [cytosol] + leucine [extracellular]. Transport of L-Kynurenine (EC 5.1.3.1), encoded by SLC43A1.
- chloride [extracellular] + leucine [extracellular] + Na+ [extracellular] -> chloride [cytosol] + leucine [cytosol] + Na+ [cytosol]. Leucine Transport by B0At3, encoded by CLTRN and SLC6A18. Closed in the default model.
- cystine [extracellular] + leucine [cytosol] -> cystine [cytosol] + leucine [extracellular]. Transport of L-Cystine in Exchange of L-Leucine by B0, +At Transporter, encoded by SLC7A9 and SLC3A1. PMID 10958334, 19184091, 18195088, 11546643. Closed in the default model.
- leucine [cytosol] + 3-O-methyldopa [extracellular] <-> 3-O-methyldopa [cytosol] + leucine [extracellular]. Transport of 3-O-Methyldopa, no gene assigned. PMID 2095572.
- 3-O-methyldopa [cytosol] -> 3-O-methyldopa [mitochondria]. Transport of 3-Methoxy-Tyrosine into Mitochondrial, no gene assigned. Closed in the default model.
- H2O + Leucylleucine <-> 2 leucine in the cytosol. Hydrolysis of Leucylleucine, encoded by LAP3. PMID 1908238, 1931152.
- leucine [cytosol] + 3-Methylhistidine [extracellular] -> leucine [extracellular] + 3-Methylhistidine [cytosol]. Transport of Methyl-Histidine by System L Transport (Lat1) (EC 3.1.1.4), no gene assigned. PMID 2506342. Closed in the default model.
- Na+ [cytosol] + 3-Methylhistidine [cytosol] <-> Na+ [extracellular] + 3-Methylhistidine [extracellular]. Transport of Methyl-Histidine by System N Transport (EC 3.1.1.4), no gene assigned. PMID 2506342.
- phenylalanine [cytosol] + 3-Methylhistidine [extracellular] -> phenylalanine [extracellular] + 3-Methylhistidine [cytosol]. Transport of Methyl-Histidine by System L Transport (Lat2) (EC 3.1.1.4), no gene assigned. PMID 2506342. Closed in the default model.
- Na+ [extracellular] + phenylalanine [extracellular] -> Na+ [cytosol] + phenylalanine [cytosol]. MAR05319, encoded by SLC7A2 or SLC38A1 or SLC38A2 or SLC38A4 or SLC7A1 or SLC7A3 or SLC6A19 or SLC6A14. Closed in the default model.
- phenylalanine [cytosol] -> phenylalanine [extracellular]. MAR05082, encoded by (SLC7A8 and SLC3A2) or SLC7A2 or SLC7A5 or SLC16A10 or SLC36A1 or SLC7A1 or SLC43A1 or SLC7A7 or SLC7A3 or SLC43A2. PMID 12930836, 16288981, 911815, 10049700, 10574970, 11389679, 11557028, 11564694, 12824232, 14574404. Closed in the default model.
- phenylalanine [cytosol] + serine [extracellular] <-> phenylalanine [extracellular] + serine [cytosol]. MAR05502, encoded by SLC7A5. PMID 14770309, 14770310.
- phenylalanine [cytosol] + tryptophan [extracellular] <-> phenylalanine [extracellular] + tryptophan [cytosol]. MAR05523, encoded by SLC7A5. PMID 14770309, 14770310.
- phenylalanine [cytosol] + tyrosine [extracellular] <-> phenylalanine [extracellular] + tyrosine [cytosol]. MAR05533, encoded by SLC7A5 or ABCA1. PMID 14770309, 14770310.
- phenylalanine [cytosol] + proline [extracellular] <-> phenylalanine [extracellular] + proline [cytosol]. MAR05536, encoded by SLC7A5 or ABCA1. PMID 14770309, 14770310.
- phenylalanine [cytosol] + valine [extracellular] <-> phenylalanine [extracellular] + valine [cytosol]. MAR05538, encoded by SLC7A5 or ABCA1. PMID 14770309, 14770310.
- phenylalanine [cytosol] + threonine [extracellular] <-> phenylalanine [extracellular] + threonine [cytosol]. MAR05539, encoded by SLC7A5 or ABCA1. PMID 14770309, 14770310.
- Na+ [extracellular] + phenylalanine [extracellular] + serine [cytosol] -> Na+ [cytosol] + phenylalanine [cytosol] + serine [extracellular]. MAR05680, encoded by SLC7A6. PMID 14770309, 14770310.
- Na+ [extracellular] + phenylalanine [cytosol] + serine [extracellular] -> Na+ [cytosol] + phenylalanine [extracellular] + serine [cytosol]. MAR05637, encoded by SLC7A6 or SLC7A5. PMID 14770309, 14770310.
- Na+ [extracellular] + phenylalanine [extracellular] + tryptophan [cytosol] -> Na+ [cytosol] + phenylalanine [cytosol] + tryptophan [extracellular]. MAR05682, encoded by SLC7A6. PMID 14770309, 14770310.
- Na+ [extracellular] + phenylalanine [cytosol] + tryptophan [extracellular] -> Na+ [cytosol] + phenylalanine [extracellular] + tryptophan [cytosol]. MAR05667, encoded by SLC7A6 or SLC7A5. PMID 14770309, 14770310.
- Na+ [extracellular] + phenylalanine [extracellular] + tyrosine [cytosol] -> Na+ [cytosol] + phenylalanine [cytosol] + tyrosine [extracellular]. MAR05683, encoded by SLC7A6. PMID 14770309, 14770310.
- Na+ [extracellular] + phenylalanine [cytosol] + tyrosine [extracellular] -> Na+ [cytosol] + phenylalanine [extracellular] + tyrosine [cytosol]. MAR05698, encoded by SLC7A6. PMID 14770309, 14770310.
- Na+ [extracellular] + phenylalanine [extracellular] + proline [cytosol] -> Na+ [cytosol] + phenylalanine [cytosol] + proline [extracellular]. MAR05686, encoded by SLC7A6. PMID 14770309, 14770310.
- Na+ [extracellular] + phenylalanine [cytosol] + proline [extracellular] -> Na+ [cytosol] + phenylalanine [extracellular] + proline [cytosol]. MAR05743, encoded by SLC7A6. PMID 14770309, 14770310.
- Na+ [extracellular] + phenylalanine [extracellular] + valine [cytosol] -> Na+ [cytosol] + phenylalanine [cytosol] + valine [extracellular]. MAR05688, encoded by SLC7A6. PMID 14770309, 14770310.
- Na+ [extracellular] + phenylalanine [cytosol] + valine [extracellular] -> Na+ [cytosol] + phenylalanine [extracellular] + valine [cytosol]. MAR05773, encoded by SLC7A6. PMID 14770309, 14770310.
- Na+ [extracellular] + phenylalanine [extracellular] + threonine [cytosol] -> Na+ [cytosol] + phenylalanine [cytosol] + threonine [extracellular]. MAR05689, encoded by SLC7A6. PMID 14770309, 14770310.
- Na+ [extracellular] + phenylalanine [cytosol] + threonine [extracellular] -> Na+ [cytosol] + phenylalanine [extracellular] + threonine [cytosol]. MAR05788, encoded by SLC7A6. PMID 14770309, 14770310.
- chloride [extracellular] + 2 Na+ [extracellular] + phenylalanine [extracellular] -> chloride [cytosol] + 2 Na+ [cytosol] + phenylalanine [cytosol]. Transport of L-Phenylalanine by Atb0 Transporter, encoded by SLC6A14. PMID 18195088. Closed in the default model.
- ornithine [extracellular] + phenylalanine [cytosol] -> ornithine [cytosol] + phenylalanine [extracellular]. MAR05945, encoded by SLC7A9 and SLC7A6 and SLC3A1. PMID 14770309, 14770310.
- Na+ [extracellular] + ornithine [cytosol] + tyrosine [extracellular] -> Na+ [cytosol] + ornithine [extracellular] + tyrosine [cytosol]. MAR05864, encoded by SLC7A6. PMID 14770309, 14770310.
- ornithine [extracellular] + tryptophan [cytosol] -> ornithine [cytosol] + tryptophan [extracellular]. MAR05944, encoded by SLC7A9 and SLC7A6 and SLC3A1. PMID 14770309, 14770310.
- Na+ [extracellular] + ornithine [cytosol] + proline [extracellular] -> Na+ [cytosol] + ornithine [extracellular] + proline [cytosol]. MAR05879, encoded by SLC7A6. PMID 14770309, 14770310.
- ornithine [extracellular] + tyrosine [cytosol] -> ornithine [cytosol] + tyrosine [extracellular]. MAR05946, encoded by SLC7A9 and SLC7A6 and SLC3A1. PMID 14770309, 14770310.
- Na+ [extracellular] + ornithine [cytosol] + valine [extracellular] -> Na+ [cytosol] + ornithine [extracellular] + valine [cytosol]. MAR05889, encoded by SLC7A6. PMID 14770309, 14770310.
- ornithine [extracellular] + proline [cytosol] -> ornithine [cytosol] + proline [extracellular]. MAR05949, encoded by SLC7A9 and SLC7A6 and SLC3A1. PMID 14770309, 14770310.
- Na+ [extracellular] + ornithine [cytosol] + threonine [extracellular] -> Na+ [cytosol] + ornithine [extracellular] + threonine [cytosol]. MAR05894, encoded by SLC7A6. PMID 14770309, 14770310.
- ornithine [extracellular] + valine [cytosol] -> ornithine [cytosol] + valine [extracellular]. MAR05951, encoded by SLC7A9 and SLC7A6 and SLC3A1. PMID 14770309, 14770310.
- lysine [mitochondria] + ornithine [cytosol] + H+ [inner mitochondria] -> H+ [mitochondria] + lysine [cytosol] + ornithine [mitochondria]. MAR06301, encoded by SLC25A15 or SLC25A2. PMID 14598172. Closed in the default model.
- lysine [cytosol] + Na+ [extracellular] + proline [extracellular] -> lysine [extracellular] + Na+ [cytosol] + proline [cytosol]. MAR05877, encoded by SLC7A6. PMID 14770309, 14770310.
- lysine [extracellular] + proline [cytosol] -> lysine [cytosol] + proline [extracellular]. MAR05917, encoded by SLC7A9 and SLC7A6 and SLC3A1. PMID 14770309, 14770310.
- lysine [cytosol] + Na+ [extracellular] + valine [extracellular] -> lysine [extracellular] + Na+ [cytosol] + valine [cytosol]. MAR05887, encoded by SLC7A6. PMID 14770309, 14770310.
- lysine [extracellular] + valine [cytosol] -> lysine [cytosol] + valine [extracellular]. MAR05919, encoded by SLC7A9 and SLC7A6 and SLC3A1. PMID 14770309, 14770310.
- lysine [cytosol] + Na+ [extracellular] + threonine [extracellular] -> lysine [extracellular] + Na+ [cytosol] + threonine [cytosol]. MAR05892, encoded by SLC7A6. PMID 14770309, 14770310.
- lysine [extracellular] + threonine [cytosol] -> lysine [cytosol] + threonine [extracellular]. MAR05920, encoded by SLC7A9 and SLC7A6 and SLC3A1. PMID 14770309, 14770310.
- lysine [cytosol] + ornithine [mitochondria] + H+ [inner mitochondria] -> H+ [mitochondria] + lysine [mitochondria] + ornithine [cytosol]. MAR06302, encoded by SLC25A15 or SLC25A2. PMID 14598172. Closed in the default model.
- H+ [cytosol] + lysine [mitochondria] -> H+ [mitochondria] + lysine [cytosol]. MAR06321, encoded by SLC25A15 or SLC25A2. PMID 14598172, 8132483. Closed in the default model.
- lysine [cytosol] -> lysine [peroxisome]. MAR08016, no gene assigned. Closed in the default model.
- lysine [cytosol] <-> lysine [nucleus]. MAR08918, no gene assigned.
- threonine [extracellular] -> threonine [cytosol]. MAR05091, encoded by (SLC7A8 and SLC3A2) or SLC7A2 or SLC7A5 or SLC36A1 or SLC7A10 or SLC7A1 or SLC43A1 or SLC7A7 or SLC7A3 or SLC43A2. PMID 12930836, 16288981, 911815, 10049700, 10574970, 11389679, 11557028, 11564694, 12824232, 14574404. Closed in the default model.